De Novo Triacylglycerol Biosynthesis TG(i-24:0/i-22:0/i-19:0) (SMP0043288, PW044192)

Organism: Homo sapiens
Category: Metabolite Pathway / Metabolic

Description:
A triglyceride (TG, triacylglycerol, TAG, or triacylglyceride) is an ester derived from glycerol and three fatty acids. Triglycerides are the main constituents of body fat in humans and other animals, as well as vegetable fat. They are also present in the blood to enable the bidirectional transference of adipose fat and blood glucose from the liver, and are a major component of human skin oils. (Wikipedia) De novo biosynthesis of triglycerides is also known as the phosphatidic acid pathway, and it is mainly associated with the liver and adipose tissue. All membrane-localized enzymes are coloured dark green in the image. First, dihydroxyacetone phosphate (or glycerone phosphate) from glycolysis is used by the cytosolic enzyme glycerol-3-phosphate dehydrogenase [NAD(+)] to synthesize sn-glycerol 3-phosphate. Second, the mitochondrial outer membrane enzyme glycerol-3-phosphate acyltransferase esterifies an acyl-group to the sn-1 position of sn-glycerol 3-phosphate to form 1-acyl-sn-glycerol 3-phosphate (lysophosphatidic acid or LPA). The next three steps are localized to the endoplasmic reticulum membrane. The enzyme 1-acyl-sn-glycerol-3-phosphate acyltransferase converts LPA into phosphatidic acid (1,2-diacyl-sn-glycerol 3-phosphate) by esterifying an acyl-group to the sn-2 position of the glycerol backbone. Next, magnesium-dependent phosphatidate phosphatase catalyzes the conversion of phosphatidic acid into diacylglycerol. Last, the enzyme diacylglycerol O-acyltransferase synthesizes triacylglycerol from diacylglycerol and a fatty acyl-CoA.

Proteins:
Glycerol-3-phosphate acyltransferase 1, mitochondrial (GPAM, Q9HCL2); Glycerol-3-phosphate dehydrogenase [NAD(+)], cytoplasmic (GPD1, P21695); 1-acyl-sn-glycerol-3-phosphate acyltransferase alpha (AGPAT1, Q99943); Diacylglycerol O-acyltransferase 1 (DGAT1, O75907); Phosphatidate phosphatase LPIN1 (LPIN1, Q14693)

Metabolites:
Coenzyme A; DG(i-24:0/i-22:0/0:0); Dihydroxyacetone phosphate; Glycerol 3-phosphate; Hydrogen Ion; Isodocosanoyl-CoA; Isononadecanoyl-CoA; Isotetracosanoyl-CoA; LPA(i-24:0/0:0); NAD; NADH; PA(i-24:0/i-22:0); Phosphate; TG(i-24:0/i-22:0/i-19:0); Water

Reactions:
1. NADH + Dihydroxyacetone phosphate + Hydrogen Ion => NAD + Glycerol 3-phosphate; catalysed by Glycerol-3-phosphate dehydrogenase [NAD(+)], cytoplasmic (GPD1)
2. Isotetracosanoyl-CoA + Glycerol 3-phosphate => Coenzyme A + LPA(i-24:0/0:0); catalysed by Glycerol-3-phosphate acyltransferase 1, mitochondrial (GPAM)
3. LPA(i-24:0/0:0) + Isodocosanoyl-CoA => Coenzyme A + PA(i-24:0/i-22:0); catalysed by 1-acyl-sn-glycerol-3-phosphate acyltransferase alpha (AGPAT1)
4. PA(i-24:0/i-22:0) + Water => DG(i-24:0/i-22:0/0:0) + Phosphate; catalysed by Phosphatidate phosphatase LPIN1 (LPIN1)
5. Isononadecanoyl-CoA + DG(i-24:0/i-22:0/0:0) => Coenzyme A + TG(i-24:0/i-22:0/i-19:0); catalysed by Diacylglycerol O-acyltransferase 1 (DGAT1)

Linked pathways:
Glycolysis via Dihydroxyacetone phosphate

References:
PMID 18238778, PMID 21873652, PMID 16214399, PMID 8944226, PMID 24549054, PMID 7772607, PMID 14702039, PMID 17974005